One subsystem of Path2Models BMID000000142329, a genome-scale metabolic model of Chlamydia trachomatis L2b/8200/07: 1 reaction and 1 gene.
The model assigns no subsystems; reactions are grouped by the KEGG pathway of their KEGG reaction, so a group may be only a fragment of its pathway. Arrows are two-way because the pipeline did not curate directions.

1. L-arginine carboxy-lyase (agmatine-forming), EC 4.1.1.19
   H(+) + L-argininium(1+) <-> CO(2) + agmatinium(2+)  (intracellular)
   Genes: MetaCyc_GJU4_394_MONOMER

Subsystem: Arginine and proline metabolism